AGORA2 Bacteroides vulgatus ATCC 8482: genome-scale metabolic model of Bacteroides vulgatus ATCC 8482 (version 2.01)
AGORA2 reconstructs the metabolism of human-associated microbes: drafts from KBase/ModelSEED refined with the DEMETER pipeline (Heinken et al. 2023, PMID 36658342).

The model has 2337 reactions, 1983 metabolites and 798 genes. Metabolites by compartment: cytosol 1003, extracellular space 490, periplasm 490.

Subsystems (reactions, genes):
- Transport, periplasmatic: 636, 0
- Exchange/demand reaction: 511, 101
- Drug metabolism: 193, 5
- Fatty acid synthesis: 115, 15
- Glycerophospholipid metabolism: 105, 13
- Nucleotide interconversion: 67, 38
- Cell wall biosynthesis: 40, 21
- Folate metabolism: 31, 27
- Lipopolysaccharide biosynthesis: 30, 10
- Vitamin B12 metabolism: 27, 21
- Arginine and proline metabolism: 27, 21
- Valine, leucine, and isoleucine metabolism: 26, 15
- Glycolysis/gluconeogenesis: 23, 35
- Glycine, serine, alanine, and threonine metabolism: 22, 26
- Pyrimidine synthesis: 22, 17
- Starch and sucrose metabolism: 21, 22
- Aminosugar metabolism: 18, 39
- Peptide metabolism: 18, 6
- Pentose phosphate pathway: 18, 20
- Ubiquinone and other terpenoid-quinone biosynthesis: 17, 11
- Biotin metabolism: 17, 11
- Citric acid cycle: 16, 14
- NAD metabolism: 16, 15
- Histidine metabolism: 16, 15
- Terpenoid backbone biosynthesis: 16, 11
- O-glycan degradation: 15, 0
- Pentose and glucuronate interconversions: 14, 19
- Pyruvate metabolism: 14, 16
- Fructose and mannose metabolism: 14, 16
- Methionine and cysteine metabolism: 13, 16
- Vitamin B2 metabolism: 13, 14
- Vitamin B6 metabolism: 12, 11
- Purine synthesis: 12, 12
- Phenylalanine metabolism: 12, 15
- CoA synthesis: 11, 10
- Alanine and aspartate metabolism: 11, 17
- Purine catabolism: 10, 9
- Glutamate metabolism: 10, 14
- Thiamine metabolism: 10, 15
- Reactions with no subsystem: 10, 1
- Pyrimidine catabolism: 10, 9
- Tryptophan metabolism: 9, 16
- Plant polysaccharide degradation: 9, 2
- Lysine metabolism: 8, 10
- Propanoate metabolism: 6, 11
- Urea cycle: 6, 5
- Tyrosine metabolism: 5, 8
- Galactose metabolism: 5, 32
- Glyoxylate and dicarboxylate metabolism: 5, 7
- Cholesterol metabolism: 4, 3
- Inositol phosphate metabolism: 4, 2
- Unassigned: 4, 5
- Fatty acid oxidation: 3, 8
- Tetrahydrobiopterin metabolism: 3, 2
- Bile acid metabolism: 3, 0
- Aminobenzoate degradation: 2, 3
- Butanoate metabolism: 2, 2
- Others: 2, 2
- Nucleotide sugar metabolism: 2, 7
- Sulfur metabolism: 2, 3
- ROS detoxification: 2, 7
- Nucleotide salvage pathway: 1, 1
- Phosphonate and phosphinate metabolism: 1, 1
- Glutathione metabolism: 1, 6
- Beta-alanine metabolism: 1, 1
- Transport, extracellular: 1, 0
- Benzoate degradation: 1, 1
- Heparan sulfate degradation: 1, 3
- tRNA Charging: 1, 1
- Miscellaneous: 1, 1
- Aminophosphonate metabolism: 1, 1
- Bile acid synthesis: 1, 0
- Zeatin biosynthesis: 1, 1

Biomass reaction biomass345: 0.0030965 10-Formyltetrahydrofolate + 0.0030965 2-Demethylmenaquinone 8 + 0.0030965 5-Methyltetrahydrofolate + 0.0030965 acyl carrier protein + 0.025011 Peptidoglycan polymer (n subunits) + 0.0030965 Adenosylcobalamin + 0.42793 L-alanine + 0.0030965 S-Adenosyl-L-methionine + 0.2467 L-arginine + 0.20083 L-asparagine + 0.20083 L-aspartate + 40.1102 ATP + 0.0030965 calcium(2+) + 0.0030965 Chloride + 0.010648 cardiolipin (tetraoctadecanoyl, n-C18:0) + 0.010648 cardiolipin (14-methyl-hexadecanoyl, anteiso-C17) + 0.010648 cardiolipin (15-methyl-hexadecanoyl, iso-C17) + 0.0030965 Coenzyme A + 0.0030965 Co2+ + 0.025011 core oligosaccharide lipid A + 0.084104 CTP + 0.0030965 Cu2+ + 0.076146 L-cysteine + 0.016021 dATP + 0.016021 dCTP + 0.016021 dGTP + DNA replication + 0.02504 dTDP-L-rhamnose + 0.016021 dTTP + 0.0030965 Flavin adenine dinucleotide oxidized + 0.0030965 Fe2+ + 0.0030965 Fe3+ + 0.21909 L-glutamine + 0.21909 L-glutamate + 0.50987 Glycine + 0.0030965 Reduced glutathione + 0.13541 GTP + 35.5403 Water + 0.079264 L-histidine + 0.2418 L-isoleucine + 0.0030965 potassium + 0.02504 KDO(2)-lipid IV(A) with laurate + 0.37539 L-leucine + 0.28544 L-lysine + 0.1278 L-methionine + 0.0030965 magnesium + 0.0030965 Mn2+ + 0.0030965 Menaquinone 8 + 0.0030965 Nicotinamide adenine dinucleotide + 0.0030965 Nicotinamide adenine dinucleotide phosphate + 0.010648 phosphatidylethanolamine (dioctadecanoyl, n-C18:0) + 0.010648 Phosphatidylethanolamine (14-methyl-hexadecanoyl, anteiso-C17) + 0.010648 Phosphatidylethanolamine (15-methyl-hexadecanoyl, iso-C17) + 0.010648 Phosphatidylglycerol (dioctadecanoyl, n-C18:0) + 0.010648 Phosphatidylglycerol (14-methyl-hexadecanoyl, anteiso-C17) + 0.010648 Phosphatidylglycerol (15-methyl-hexadecanoyl, iso-C17) + 0.15452 L-phenylalanine + 0.0030965 Protoheme + 0.18435 L-proline + Protein biosynthesis + 0.0030965 Putrescine + 0.0030965 Pyridoxal 5-phosphate + 0.0030965 Ubiquinone-8 + 0.0030965 Riboflavin + RNA transcription + 0.17946 L-serine + 0.0030965 Siroheme + 0.0030965 sulfate + 0.0030965 Spermidine + 0.0030965 5,6,7,8-Tetrahydrofolate + 0.0030965 Thiamine diphosphate + 0.21107 L-threonine + 0.047202 L-tryptophan + 0.12068 L-tyrosine + 0.025011 Undecaprenyl diphosphate + 0.090832 UTP + 0.35223 L-valine + 0.0030965 Zinc => 0.025011 Peptidoglycan polymer (n-1 subunits) + 40 ADP + 0.0030965 apoprotein + Produced biomass + 0.0030965 Cobinamide + 0.0030965 5,6-Dimethylbenzimidazole + 40 proton + 39.9969 hydrogenphosphate + 0.4846 Diphosphate